One subsystem of AGORA 1.03 Haemophilus influenzae R2846, a genome-scale metabolic model of Haemophilus influenzae R2846: 3 reactions and 2 genes.

1. L-Glutamate 5-Semialdehyde Dehydratase (Spontaneous)
   L-Glutamate 5-semialdehyde → 1-Pyrroline-5-carboxylate + H2O + H+  (cytosol)
   Genes: unknown gene

2. ornithine carbamoyltransferase, EC 2.1.3.3
   Carbamoyl phosphate + Ornithine ⇌ L-citrulline + H+ + phosphate  (cytosol)
   Genes: g.545.peg.865

3. Ornithine Decarboxylase, EC 4.1.1.17
   H+ + Ornithine → CO2 + Putrescine  (cytosol)
   Genes: g.545.peg.369

Subsystem: Urea cycle